# Valine, leucine and isoleucine biosynthesis - Planococcus sp. PAMC 21323
KEGG pathway pln00290
Organism: Planococcus sp. PAMC 21323 (Prokaryotes > Bacteria > Bacilli > Planococcus)
Derived from the reference map by orthology, which does not show that the pathway is active here.
Class: Metabolism > Amino acid metabolism

## Valine/isoleucine biosynthesis, pyruvate => valine / 2-oxobutanoate => isoleucine (module M00019, complete in this genome)
Step 1: Pyruvate => (S)-2-Acetolactate. (S)-2-Acetolactate + CO2 <=> 2 Pyruvate (R00226, EC 2.2.1.6). Catalysed by acetolactate synthase I/II/III large subunit: Plano_0031, Plano_1447; acetolactate synthase I/III small subunit: Plano_0032.
Step 2: (S)-2-Acetolactate <=> 3-Hydroxy-3-methyl-2-oxobutanoic acid (R05071, EC 1.1.1.86). Catalysed by ketol-acid reductoisomerase: Plano_0033.
Step 3: 3-Hydroxy-3-methyl-2-oxobutanoic acid <=> (R)-2,3-Dihydroxy-3-methylbutanoate. (R)-2,3-Dihydroxy-3-methylbutanoate + NADP+ <=> 3-Hydroxy-3-methyl-2-oxobutanoic acid + NADPH + H+ (R04440, EC 1.1.1.86). Catalysed by ketol-acid reductoisomerase: Plano_0033.
  Alternative to steps 2-3: (S)-2-Acetolactate => (R)-2,3-Dihydroxy-3-methylbutanoate. (R)-2,3-Dihydroxy-3-methylbutanoate + NADP+ <=> (S)-2-Acetolactate + NADPH + H+ (R04439, EC 1.1.1.86). Catalysed by ketol-acid reductoisomerase: Plano_0033.
Step 4: (R)-2,3-Dihydroxy-3-methylbutanoate => 3-Methyl-2-oxobutanoic acid. (R)-2,3-Dihydroxy-3-methylbutanoate <=> 3-Methyl-2-oxobutanoic acid + H2O (R04441, EC 4.2.1.9). Catalysed by dihydroxy-acid dehydratase: Plano_0713.
Step 5: 3-Methyl-2-oxobutanoic acid => L-Valine. L-Valine + 2-Oxoglutarate <=> 3-Methyl-2-oxobutanoic acid + L-Glutamate (R01214, EC 2.6.1.42). Catalysed by branched-chain amino acid aminotransferase: Plano_0030, Plano_2952.
Step 6: New starting compound: 2-Oxobutanoate => (S)-2-Aceto-2-hydroxybutanoate. Pyruvate + 2-Oxobutanoate <=> (S)-2-Aceto-2-hydroxybutanoate + CO2 (R08648, EC 2.2.1.6). Catalysed by acetolactate synthase I/II/III large subunit: Plano_0031, Plano_1447; acetolactate synthase I/III small subunit: Plano_0032.
Step 7: (S)-2-Aceto-2-hydroxybutanoate <=> (R)-3-Hydroxy-3-methyl-2-oxopentanoate (R05069, EC 1.1.1.86). Catalysed by ketol-acid reductoisomerase: Plano_0033.
Step 8: (R)-3-Hydroxy-3-methyl-2-oxopentanoate <=> (R)-2,3-Dihydroxy-3-methylpentanoate. (R)-2,3-Dihydroxy-3-methylpentanoate + NADP+ <=> (R)-3-Hydroxy-3-methyl-2-oxopentanoate + NADPH + H+ (R05068, EC 1.1.1.86). Catalysed by ketol-acid reductoisomerase: Plano_0033.
Step 9: (R)-2,3-Dihydroxy-3-methylpentanoate => (S)-3-Methyl-2-oxopentanoic acid. (R)-2,3-Dihydroxy-3-methylpentanoate <=> (S)-3-Methyl-2-oxopentanoic acid + H2O (R05070, EC 4.2.1.9). Catalysed by dihydroxy-acid dehydratase: Plano_0713.
Step 10: (S)-3-Methyl-2-oxopentanoic acid => L-Isoleucine. L-Isoleucine + 2-Oxoglutarate <=> (S)-3-Methyl-2-oxopentanoic acid + L-Glutamate (R02199, EC 2.6.1.42). Catalysed by branched-chain amino acid aminotransferase: Plano_0030, Plano_2952.

## Leucine biosynthesis, 2-oxoisovalerate => 2-oxoisocaproate (module M00432, complete in this genome)
Step 1: 3-Methyl-2-oxobutanoic acid + Acetyl-CoA => alpha-Isopropylmalate. alpha-Isopropylmalate + CoA <=> Acetyl-CoA + 3-Methyl-2-oxobutanoic acid + H2O (R01213, EC 2.3.3.13). Catalysed by 2-isopropylmalate synthase: Plano_0034.
Step 2: alpha-Isopropylmalate <=> (2R,3S)-3-Isopropylmalate. alpha-Isopropylmalate <=> 2-Isopropylmaleate + H2O (R03968, EC 4.2.1.33). Catalysed by 3-isopropylmalate/(R)-2-methylmalate dehydratase large subunit: Plano_0036; 3-isopropylmalate/(R)-2-methylmalate dehydratase small subunit: Plano_0037. Then: (2R,3S)-3-Isopropylmalate <=> 2-Isopropylmaleate + H2O (R04001, EC 4.2.1.33). Catalysed by 3-isopropylmalate/(R)-2-methylmalate dehydratase large subunit: Plano_0036; 3-isopropylmalate/(R)-2-methylmalate dehydratase small subunit: Plano_0037.
Step 3: (2R,3S)-3-Isopropylmalate => 4-Methyl-2-oxopentanoate. (2R,3S)-3-Isopropylmalate + NAD+ <=> (2S)-2-Isopropyl-3-oxosuccinate + NADH + H+ (R04426, EC 1.1.1.85). Catalysed by 3-isopropylmalate dehydrogenase: Plano_0035. Then: 4-Methyl-2-oxopentanoate + CO2 <=> (2S)-2-Isopropyl-3-oxosuccinate (R01652). Non-enzymatic.

## Isoleucine biosynthesis, pyruvate => 2-oxobutanoate (module M00535, partly present)
Step 1: Pyruvate => (R)-2-Methylmalate. Reaction R07399. No gene is listed for this step.
Step 2: (R)-2-Methylmalate => 2-Methylmaleate. (R)-2-Methylmalate <=> 2-Methylmaleate + H2O (R03896, EC 4.2.1.35). Catalysed by 3-isopropylmalate/(R)-2-methylmalate dehydratase large subunit: Plano_0036; 3-isopropylmalate/(R)-2-methylmalate dehydratase small subunit: Plano_0037.
Step 3: 2-Methylmaleate => D-erythro-3-Methylmalate. 2-Methylmaleate + H2O <=> D-erythro-3-Methylmalate (R03898, EC 4.2.1.35). Catalysed by 3-isopropylmalate/(R)-2-methylmalate dehydratase large subunit: Plano_0036; 3-isopropylmalate/(R)-2-methylmalate dehydratase small subunit: Plano_0037.
Step 4: D-erythro-3-Methylmalate => 2-Oxobutanoate. 2-Oxobutanoate + CO2 + NADH + H+ <=> D-erythro-3-Methylmalate + NAD+ (R00994, EC 1.1.1.85). Catalysed by 3-isopropylmalate dehydrogenase: Plano_0035.

## Further reactions
  L-Threonine => 2-Oxobutanoate. L-Threonine <=> 2-Oxobutanoate + Ammonia (R00996, EC 4.3.1.19). Catalysed by threonine dehydratase: Plano_1411, Plano_0272.
  3-Methyl-2-oxobutanoic acid => L-Valine. L-Valine + H2O + NAD+ <=> 3-Methyl-2-oxobutanoic acid + Ammonia + NADH + H+ (R01434, EC 1.4.1.9). Catalysed by leucine dehydrogenase: Plano_1364.
  (S)-3-Methyl-2-oxopentanoic acid => L-Isoleucine. L-Isoleucine + NAD+ + H2O <=> (S)-3-Methyl-2-oxopentanoic acid + Ammonia + NADH + H+ (R02196, EC 1.4.1.9). Catalysed by leucine dehydrogenase: Plano_1364.
  L-Leucine <=> 4-Methyl-2-oxopentanoate. L-Leucine + H2O + NAD+ <=> 4-Methyl-2-oxopentanoate + Ammonia + NADH + H+ (R01088, EC 1.4.1.9). Catalysed by leucine dehydrogenase: Plano_1364.
  L-Leucine <=> 4-Methyl-2-oxopentanoate. L-Leucine + 2-Oxoglutarate <=> 4-Methyl-2-oxopentanoate + L-Glutamate (R01090, EC 2.6.1.42). Catalysed by branched-chain amino acid aminotransferase: Plano_0030, Plano_2952.

## Compounds on the reference map, across all species
Pyruvate; Acetyl-CoA; 2-Oxobutanoate; L-Leucine; 3-Methyl-2-oxobutanoic acid; L-Valine; L-Threonine; 4-Methyl-2-oxopentanoate; L-Isoleucine; (S)-3-Methyl-2-oxopentanoic acid; 2-Methylmaleate; alpha-Isopropylmalate; (R)-2-Methylmalate; 2-Isopropylmaleate; 3-Hydroxy-3-methyl-2-oxobutanoic acid; (2S)-2-Isopropyl-3-oxosuccinate; (R)-2,3-Dihydroxy-3-methylbutanoate; (2R,3S)-3-Isopropylmalate; (S)-2-Aceto-2-hydroxybutanoate; (R)-2,3-Dihydroxy-3-methylpentanoate; (S)-2-Acetolactate; D-erythro-3-Methylmalate; (R)-3-Hydroxy-3-methyl-2-oxopentanoate

## Modules complete in this genome
  Valine/isoleucine biosynthesis, pyruvate => valine / 2-oxobutanoate => isoleucine (M00019)
  Isoleucine biosynthesis, threonine => 2-oxobutanoate => isoleucine (M00570)
  Leucine biosynthesis, 2-oxoisovalerate => 2-oxoisocaproate (M00432)

## Related pathways
  Glycine, serine and threonine metabolism; Valine, leucine and isoleucine degradation; Pyruvate metabolism
